Pathway: Metabolic pathways - Shigella flexneri Shi06HN006 (serotype Yv) (part 10 of 10)
KEGG pathway sfs01100
Organism: Shigella flexneri Shi06HN006 (serotype Yv) (Prokaryotes > Bacteria > Enterobacteria > Shigella)
Projected from a reference pathway through KEGG orthologs, so not all of it need apply to this organism.

[Further reactions]
Deoxyuridine <=> dUMP. ATP + Deoxyuridine <=> ADP + dUMP (R02099, EC 2.7.1.21). Catalysed by thymidine kinase: SFyv_1840.
Deoxyuridine <=> dUMP. dUMP + H2O <=> Deoxyuridine + Orthophosphate (R02102, EC 3.1.3.5, 3.1.3.89, 3.1.3.-). Catalysed by 5'-nucleotidase: SFyv_0878; 5'/3'-nucleotidase: SFyv_4015; 5'-deoxynucleotidase: SFyv_3441; pyrimidine 5'-nucleotidase: SFyv_6390; 5'-nucleotidase / UDP-sugar diphosphatase: SFyv_0577.
Deoxyuridine <=> Uracil. Deoxyuridine + Orthophosphate <=> Uracil + 2-Deoxy-D-ribose 1-phosphate (R02484, EC 2.4.2.3, 2.4.2.4, 2.4.2.1). Catalysed by uridine phosphorylase: SFyv_5640; thymidine phosphorylase: SFyv_6405; purine-nucleoside phosphorylase: SFyv_6409.
(R)-Lactaldehyde <=> Methylglyoxal. (R)-Lactaldehyde + NAD+ <=> Methylglyoxal + NADH + H+ (R02527, EC 1.1.1.79). Catalysed by glyoxylate/hydroxypyruvate reductase: SFyv_1531.
(R)-S-Lactoylglutathione <=> Methylglyoxal. (R)-S-Lactoylglutathione <=> Glutathione + Methylglyoxal (R02530, EC 4.4.1.5). Catalysed by lactoylglutathione lyase: SFyv_2454.
Mannitol <=> D-Mannitol 1-phosphate. Protein N(pi)-phospho-L-histidine + Mannitol <=> Protein histidine + D-Mannitol 1-phosphate (R02704, EC 2.7.1.197). Catalysed by mannitol PTS system EIICBA or EIICB component: SFyv_5252.
beta-D-Fructose 6-phosphate <=> alpha-D-Glucose 6-phosphate. alpha-D-Glucose 6-phosphate <=> beta-D-Fructose 6-phosphate (R02740, EC 5.3.1.9). Catalysed by glucose-6-phosphate isomerase: SFyv_6070.
2-Deoxy-D-ribose 1-phosphate <=> 2-Deoxy-D-ribose 5-phosphate (R02749, EC 5.4.2.7). Catalysed by phosphopentomutase: SFyv_4903, SFyv_6408.
2-Deoxy-D-ribose 5-phosphate <=> D-Glyceraldehyde 3-phosphate. 2-Deoxy-D-ribose 5-phosphate <=> D-Glyceraldehyde 3-phosphate + Acetaldehyde (R01066, EC 4.1.2.4). Catalysed by deoxyribose-phosphate aldolase: SFyv_6403.
2-Deoxy-D-ribose 5-phosphate <=> Deoxyribose. 2-Deoxy-D-ribose 5-phosphate + ADP <=> Deoxyribose + ATP (R02750, EC 2.7.1.15). Catalysed by ribokinase: SFyv_5546.
3-Oxoacyl-[acyl-carrier protein] <=> (3R)-3-Hydroxyacyl-[acyl-carrier protein]. (3R)-3-Hydroxyacyl-[acyl-carrier protein] + NADP+ <=> 3-Oxoacyl-[acyl-carrier protein] + NADPH + H+ (R02767, EC 1.1.1.100). Catalysed by 3-oxoacyl-[acyl-carrier protein] reductase: SFyv_1634.
(3R)-3-Hydroxyacyl-[acyl-carrier protein] <=> trans-2,3-Dehydroacyl-[acyl-carrier protein]. (3R)-3-Hydroxyacyl-[acyl-carrier protein] <=> trans-2,3-Dehydroacyl-[acyl-carrier protein] + H2O (R10208, EC 4.2.1.59). Catalysed by 3-hydroxyacyl-[acyl-carrier protein] dehydratase / trans-2-decenoyl-[acyl-carrier protein] isomerase: SFyv_1350; 3-hydroxyacyl-[acyl-carrier-protein] dehydratase: SFyv_0234.
UDP-N-acetylmuramoyl-L-alanine <=> UDP-N-acetylmuramoyl-L-alanyl-D-glutamate. ATP + UDP-N-acetylmuramoyl-L-alanine + D-Glutamate <=> ADP + Orthophosphate + UDP-N-acetylmuramoyl-L-alanyl-D-glutamate (R02783, EC 6.3.2.9). Catalysed by UDP-N-acetylmuramoylalanine--D-glutamate ligase: SFyv_0112.
UDP-N-acetylmuramoyl-L-alanyl-gamma-D-glutamyl-L-lysine <=> UDPMurNAc(oyl-L-Ala-D-gamma-Glu-L-Lys-D-Ala-D-Ala). ATP + UDP-N-acetylmuramoyl-L-alanyl-gamma-D-glutamyl-L-lysine + D-Alanyl-D-alanine <=> ADP + Orthophosphate + UDPMurNAc(oyl-L-Ala-D-gamma-Glu-L-Lys-D-Ala-D-Ala) (R04573, EC 6.3.2.10). Catalysed by UDP-N-acetylmuramoyl-tripeptide--D-alanyl-D-alanine ligase: SFyv_0110.
UDPMurNAc(oyl-L-Ala-D-gamma-Glu-L-Lys-D-Ala-D-Ala) <=> MurAc(oyl-L-Ala-D-gamma-Glu-L-Lys-D-Ala-D-Ala)-diphospho-undecaprenol. UDPMurNAc(oyl-L-Ala-D-gamma-Glu-L-Lys-D-Ala-D-Ala) + di-trans,poly-cis-Undecaprenyl phosphate <=> UMP + MurAc(oyl-L-Ala-D-gamma-Glu-L-Lys-D-Ala-D-Ala)-diphospho-undecaprenol (R05629, EC 2.7.8.13). Catalysed by phospho-N-acetylmuramoyl-pentapeptide-transferase: SFyv_0111.
MurAc(oyl-L-Ala-D-gamma-Glu-L-Lys-D-Ala-D-Ala)-diphospho-undecaprenol <=> Undecaprenyl-diphospho-N-acetylmuramoyl-(N-acetylglucosamine)-L-alanyl-gamma-D-glutamyl-L-lysyl-D-alanyl-D-alanine. MurAc(oyl-L-Ala-D-gamma-Glu-L-Lys-D-Ala-D-Ala)-diphospho-undecaprenol + UDP-N-acetyl-alpha-D-glucosamine <=> Undecaprenyl-diphospho-N-acetylmuramoyl-(N-acetylglucosamine)-L-alanyl-gamma-D-glutamyl-L-lysyl-D-alanyl-D-alanine + UDP (R05662, EC 2.4.1.227). Catalysed by UDP-N-acetylglucosamine--N-acetylmuramyl-(pentapeptide) pyrophosphoryl-undecaprenol N-acetylglucosamine transferase: SFyv_0114.
XTP <=> Xanthosine 5'-phosphate. XTP + H2O <=> Xanthosine 5'-phosphate + Diphosphate (R02720, EC 3.6.1.66). Catalysed by XTP/dITP diphosphohydrolase: SFyv_4266.
L-Sorbose <=> Sorbose 1-phosphate. Protein N(pi)-phospho-L-histidine + L-Sorbose <=> Protein histidine + Sorbose 1-phosphate (R04076, EC 2.7.1.206). Catalysed by sorbose PTS system EIIA component: SFyv_5937; sorbose PTS system EIIB component: SFyv_5936; sorbose PTS system EIIC component: SFyv_5935; sorbose PTS system EIID component: SFyv_5934.
Pantetheine <=> Pantetheine 4'-phosphate. ATP + Pantetheine <=> ADP + Pantetheine 4'-phosphate (R02971, EC 2.7.1.33). Catalysed by type I pantothenate kinase: SFyv_5868.
UDP-N-acetylmuramoyl-L-alanine <=> UDP-N-acetylmuramate. ATP + UDP-N-acetylmuramate + L-Alanine <=> ADP + Orthophosphate + UDP-N-acetylmuramoyl-L-alanine (R03193, EC 6.3.2.8). Catalysed by UDP-N-acetylmuramate--alanine ligase: SFyv_0115.
O-Acetyl-L-homoserine <=> L-Cystathionine. O-Acetyl-L-homoserine + L-Cysteine <=> L-Cystathionine + Acetate (R03217, EC 2.5.1.48). Catalysed by cystathionine gamma-synthase: SFyv_5809.
3-Hydroxyphenylacetate <=> 3,4-Dihydroxyphenylacetate. 3-Hydroxyphenylacetate + Oxygen + NADH + H+ <=> 3,4-Dihydroxyphenylacetate + NAD+ + H2O (R03299, EC 1.14.14.9). Catalysed by 4-hydroxyphenylacetate 3-monooxygenase: SFyv_6346; flavin reductase (NADH): SFyv_6345.
Pseudouridine <=> Pseudouridine 5'-phosphate. ATP + Pseudouridine <=> ADP + Pseudouridine 5'-phosphate (R03315, EC 2.7.1.83). Catalysed by pseudouridine kinase: SFyv_3271.
(R)-3-(4-Hydroxyphenyl)lactate <=> 3-(4-Hydroxyphenyl)pyruvate. (R)-3-(4-Hydroxyphenyl)lactate + NAD+ <=> 3-(4-Hydroxyphenyl)pyruvate + NADH + H+ (R03337, EC 1.1.1.237). Catalysed by hydroxycarboxylate dehydrogenase B: SFyv_1062.
(R)-3-(4-Hydroxyphenyl)lactate <=> 3-(4-Hydroxyphenyl)pyruvate. (R)-3-(4-Hydroxyphenyl)lactate + NADP+ <=> 3-(4-Hydroxyphenyl)pyruvate + NADPH + H+ (R03339, EC 1.1.1.237). Catalysed by hydroxycarboxylate dehydrogenase B: SFyv_1062.
2',3'-Cyclic AMP <=> 3'-AMP. 2',3'-Cyclic AMP + H2O <=> 3'-AMP (R03537, EC 3.1.4.16). Catalysed by 2',3'-cyclic-nucleotide 2'-phosphodiesterase / 3'-nucleotidase: SFyv_6206.
3'-AMP <=> Adenosine. 3'-AMP + H2O <=> Adenosine + Orthophosphate (R01562, EC 3.1.3.6). Catalysed by 2',3'-cyclic-nucleotide 2'-phosphodiesterase / 3'-nucleotidase: SFyv_6206; 5'/3'-nucleotidase: SFyv_4015.
2',3'-Cyclic UMP <=> 3'-UMP. 2',3'-Cyclic UMP + H2O <=> 3'-UMP (R03538, EC 3.1.4.16). Catalysed by 2',3'-cyclic-nucleotide 2'-phosphodiesterase / 3'-nucleotidase: SFyv_6206.
3'-UMP <=> Uridine. 3'-UMP + H2O <=> Uridine + Orthophosphate (R01877, EC 3.1.3.6). Catalysed by 2',3'-cyclic-nucleotide 2'-phosphodiesterase / 3'-nucleotidase: SFyv_6206; 5'/3'-nucleotidase: SFyv_4015.
Carbamate <=> Carbamoyl phosphate. ATP + Carbamate <=> ADP + Carbamoyl phosphate (R01395, EC 2.7.2.2, 6.3.5.5). Catalysed by carbamate kinase: SFyv_0613; carbamoyl-phosphate synthase large subunit: SFyv_0042; carbamoyl-phosphate synthase small subunit: SFyv_0039.
L-Selenocysteine <=> L-Alanine + Hydrogen selenide. L-Selenocysteine + Reduced acceptor <=> Hydrogen selenide + L-Alanine + Acceptor (R03599, EC 4.4.1.16). Catalysed by cysteine desulfurase / selenocysteine lyase: SFyv_2506.
Hydrogen selenide <=> Selenophosphoric acid. ATP + Hydrogen selenide + H2O <=> AMP + Selenophosphoric acid + Orthophosphate (R03595, EC 2.7.9.3). Catalysed by selenide, water dikinase: SFyv_2140.
Selenophosphoric acid <=> L-Selenocysteinyl-tRNA(Sec). L-Seryl-tRNA(Sec) + Selenophosphoric acid <=> L-Selenocysteinyl-tRNA(Sec) + Orthophosphate (R08219, EC 2.9.1.1). Catalysed by L-seryl-tRNA(Ser) seleniumtransferase: SFyv_5248.
Linoleate <=> Phosphatidylcholine. Phosphatidylcholine + H2O <=> 1-Acyl-sn-glycero-3-phosphocholine + Linoleate (R07064, EC 3.1.1.4). Catalysed by phospholipase A1/A2: SFyv_5626.
Glutaminyl-tRNA <=> L-Glutamine. ATP + L-Glutamine + tRNA(Gln) <=> AMP + Diphosphate + Glutaminyl-tRNA (R03652, EC 6.1.1.18). Catalysed by glutaminyl-tRNA synthetase: SFyv_0870.
Phylloquinone <=> Phylloquinol. Phylloquinone + NADH + H+ <=> Phylloquinol + NAD+ (R03816, EC 1.6.5.2). Catalysed by NAD(P)H dehydrogenase (quinone): SFyv_1423; NAD(P)H dehydrogenase (quinone): SFyv_6208.
2',3'-Cyclic CMP <=> 3'-CMP. 2',3'-Cyclic CMP + H2O <=> 3'-CMP (R03929, EC 3.1.4.16). Catalysed by 2',3'-cyclic-nucleotide 2'-phosphodiesterase / 3'-nucleotidase: SFyv_6206.
3'-CMP <=> Cytidine. 3'-CMP + H2O <=> Cytidine + Orthophosphate (R02370, EC 3.1.3.6). Catalysed by 2',3'-cyclic-nucleotide 2'-phosphodiesterase / 3'-nucleotidase: SFyv_6206; 5'/3'-nucleotidase: SFyv_4015.
3-Hydroxyisovaleryl-CoA <=> 3-Methylcrotonyl-CoA. 3-Hydroxyisovaleryl-CoA <=> 3-Methylcrotonyl-CoA + H2O (R04137, EC 4.2.1.17). Catalysed by 3-hydroxyacyl-CoA dehydrogenase / enoyl-CoA hydratase / 3-hydroxybutyryl-CoA epimerase: SFyv_3510; 3-hydroxyacyl-CoA dehydrogenase / enoyl-CoA hydratase / 3-hydroxybutyryl-CoA epimerase / enoyl-CoA isomerase: SFyv_5659.
alpha-D-Galactosyl-(1->4)-beta-D-galactosyl-(1->4)-beta-D-glucosyl-(1<->1)-ceramide <=> Lactosylceramide. alpha-D-Galactosyl-(1->4)-beta-D-galactosyl-(1->4)-beta-D-glucosyl-(1<->1)-ceramide + H2O <=> D-Galactose + Lactosylceramide (R03618, EC 3.2.1.22). Catalysed by alpha-galactosidase: SFyv_5956.
(2S,3S)-3-Hydroxy-2-methylbutanoyl-CoA <=> 2-Methylacetoacetyl-CoA. (2S,3S)-3-Hydroxy-2-methylbutanoyl-CoA + NAD+ <=> 2-Methylacetoacetyl-CoA + NADH + H+ (R04203, EC 1.1.1.35). Catalysed by 3-hydroxyacyl-CoA dehydrogenase / enoyl-CoA hydratase / 3-hydroxybutyryl-CoA epimerase: SFyv_3510; 3-hydroxyacyl-CoA dehydrogenase / enoyl-CoA hydratase / 3-hydroxybutyryl-CoA epimerase / enoyl-CoA isomerase: SFyv_5659.
(2S,3S)-3-Hydroxy-2-methylbutanoyl-CoA <=> 2-Methylbut-2-enoyl-CoA. (2S,3S)-3-Hydroxy-2-methylbutanoyl-CoA <=> 2-Methylbut-2-enoyl-CoA + H2O (R04204, EC 4.2.1.17). Catalysed by 3-hydroxyacyl-CoA dehydrogenase / enoyl-CoA hydratase / 3-hydroxybutyryl-CoA epimerase: SFyv_3510; 3-hydroxyacyl-CoA dehydrogenase / enoyl-CoA hydratase / 3-hydroxybutyryl-CoA epimerase / enoyl-CoA isomerase: SFyv_5659.
Phenylpropanoate <=> cis-3-(Carboxy-ethyl)-3,5-cyclo-hexadiene-1,2-diol. Phenylpropanoate + Oxygen + NADH + H+ <=> cis-3-(Carboxy-ethyl)-3,5-cyclo-hexadiene-1,2-diol + NAD+ (R06782, EC 1.14.12.19). Catalysed by 3-phenylpropionate/trans-cinnamate dioxygenase ferredoxin reductase component: SFyv_3753; 3-phenylpropionate/trans-cinnamate dioxygenase subunit alpha: SFyv_3749; 3-phenylpropionate/trans-cinnamate dioxygenase subunit beta: SFyv_3750; 3-phenylpropionate/trans-cinnamate dioxygenase ferredoxin component: SFyv_3751.
cis-3-(Carboxy-ethyl)-3,5-cyclo-hexadiene-1,2-diol <=> 3-(2,3-Dihydroxyphenyl)propanoate. cis-3-(Carboxy-ethyl)-3,5-cyclo-hexadiene-1,2-diol + NAD+ <=> 3-(2,3-Dihydroxyphenyl)propanoate + NADH + H+ (R06784, EC 1.3.1.87). Catalysed by 2,3-dihydroxy-2,3-dihydrophenylpropionate dehydrogenase: SFyv_3752.
L-Selenocysteine <=> L-Selenocystathionine. O-Phosphorylhomoserine + L-Selenocysteine <=> L-Selenocystathionine + Orthophosphate (R04944, EC 2.5.1.48). Catalysed by cystathionine gamma-synthase: SFyv_5809.
L-Selenocystathionine <=> Selenohomocysteine. L-Selenocystathionine + H2O <=> Selenohomocysteine + Ammonia + Pyruvate (R04941, EC 4.4.1.13). Catalysed by cysteine-S-conjugate beta-lyase: SFyv_4433; cysteine-S-conjugate beta-lyase: SFyv_2408.
Selenohomocysteine <=> L-Selenomethionine. Selenohomocysteine + 5-Methyltetrahydropteroyltri-L-glutamate <=> L-Selenomethionine + Tetrahydropteroyltri-L-glutamate (R09365, EC 2.1.1.13, 2.1.1.14). Catalysed by 5-methyltetrahydrofolate--homocysteine methyltransferase: SFyv_5930; 5-methyltetrahydropteroyltriglutamate--homocysteine methyltransferase: SFyv_5637.
L-Selenomethionine <=> Selenomethionyl-tRNA(Met). ATP + L-Selenomethionine + tRNA(Met) <=> AMP + Diphosphate + Selenomethionyl-tRNA(Met) (R04773, EC 6.1.1.10). Catalysed by methionyl-tRNA synthetase: SFyv_3152.
L-Selenocysteine <=> L-Selenocystathionine. O-Succinyl-L-homoserine + L-Selenocysteine <=> L-Selenocystathionine + Succinate (R04946, EC 2.5.1.48). Catalysed by cystathionine gamma-synthase: SFyv_5809.
D-Urobilinogen <=> Bilirubin beta-diglucuronide. Bilirubin beta-diglucuronide + 2 H2O + 3 Reduced acceptor <=> D-Urobilinogen + 2 D-Glucuronate + 3 Acceptor (R04979, EC 3.2.1.31). Catalysed by beta-glucuronidase: SFyv_2398.
2',3'-Cyclic GMP <=> Guanosine 3'-phosphate. 2',3'-Cyclic GMP + H2O <=> Guanosine 3'-phosphate (R05135, EC 3.1.4.16). Catalysed by 2',3'-cyclic-nucleotide 2'-phosphodiesterase / 3'-nucleotidase: SFyv_6206.
Guanosine 3'-phosphate <=> Guanosine. Guanosine 3'-phosphate + H2O <=> Guanosine + Orthophosphate (R02148, EC 3.1.3.6). Catalysed by 2',3'-cyclic-nucleotide 2'-phosphodiesterase / 3'-nucleotidase: SFyv_6206; 5'/3'-nucleotidase: SFyv_4015.
trans-3-Chloroallyl aldehyde <=> trans-3-Chloro-2-propene-1-ol. trans-3-Chloro-2-propene-1-ol + NAD+ <=> trans-3-Chloroallyl aldehyde + NADH + H+ (R05233, EC 1.1.1.1). Catalysed by acetaldehyde dehydrogenase / alcohol dehydrogenase: SFyv_1843; alcohol dehydrogenase, propanol-preferring: SFyv_2557; alcohol dehydrogenase: SFyv_5246.
cis-3-Chloroallyl aldehyde <=> cis-3-Chloro-2-propene-1-ol. cis-3-Chloro-2-propene-1-ol + NAD+ <=> cis-3-Chloroallyl aldehyde + NADH + H+ (R05234, EC 1.1.1.1). Catalysed by acetaldehyde dehydrogenase / alcohol dehydrogenase: SFyv_1843; alcohol dehydrogenase, propanol-preferring: SFyv_2557; alcohol dehydrogenase: SFyv_5246.
cis-2-Chloro-4-carboxymethylenebut-2-en-1,4-olide <=> 2-Chloromaleylacetate. cis-2-Chloro-4-carboxymethylenebut-2-en-1,4-olide + H2O <=> 2-Chloromaleylacetate (R05511, EC 3.1.1.45). Catalysed by carboxymethylenebutenolidase: SFyv_5639.
D-Galactarate <=> 5-Dehydro-4-deoxy-D-glucarate. D-Galactarate <=> 5-Dehydro-4-deoxy-D-glucarate + H2O (R05608, EC 4.2.1.42). Catalysed by galactarate dehydratase: SFyv_4598.
Reduced riboflavin <=> Riboflavin. Reduced riboflavin + NADP+ <=> Riboflavin + NADPH + H+ (R05707, EC 1.5.1.41). Catalysed by NAD(P)H-flavin reductase: SFyv_5655.
D-Sorbitol <=> Sorbitol 6-phosphate. Protein N(pi)-phospho-L-histidine + D-Sorbitol <=> Protein histidine + Sorbitol 6-phosphate (R05820, EC 2.7.1.198). Catalysed by glucitol/sorbitol PTS system EIIA component: SFyv_3957; glucitol/sorbitol PTS system EIIB component: SFyv_3955; glucitol/sorbitol PTS system EIIC component: SFyv_3952.
Sorbitol 6-phosphate <=> Sorbose 1-phosphate. Sorbitol 6-phosphate + NADP+ <=> Sorbose 1-phosphate + NADPH + H+ (R03234, EC 1.1.1.-). Catalysed by L-sorbose 1-phosphate reductase: SFyv_4234, SFyv_5933.
Sorbitol 6-phosphate <=> D-Fructose 6-phosphate. Sorbitol 6-phosphate + NAD+ <=> D-Fructose 6-phosphate + NADH + H+ (R07133, EC 1.1.1.140). Catalysed by sorbitol-6-phosphate 2-dehydrogenase: SFyv_3958, SFyv_5939.
L-Allothreonine <=> Glycine. L-Allothreonine <=> Glycine + Acetaldehyde (R06171, EC 4.1.2.48). Catalysed by threonine aldolase: SFyv_1158.
Quinate <=> 3-Dehydroquinate. Quinate + NADP+ <=> 3-Dehydroquinate + NADPH + H+ (R06846, EC 1.1.1.282). Catalysed by quinate/shikimate dehydrogenase: SFyv_2522.
1-(1-Alkenyl)-sn-glycero-3-phosphoethanolamine <=> O-1-Alk-1-enyl-2-acyl-sn-glycero-3-phosphoethanolamine. O-1-Alk-1-enyl-2-acyl-sn-glycero-3-phosphoethanolamine + H2O <=> 1-(1-Alkenyl)-sn-glycero-3-phosphoethanolamine + Carboxylate (R07379, EC 3.1.1.4). Catalysed by phospholipase A1/A2: SFyv_5626.
(R)-Lipoate <=> Lipoyl-AMP. ATP + (R)-Lipoate <=> Diphosphate + Lipoyl-AMP (R07770, EC 6.3.1.20). Catalysed by lipoate---protein ligase: SFyv_6414.
4-Fluoromuconolactone <=> 2-Maleylacetate. 4-Fluoromuconolactone + H2O <=> 2-Maleylacetate + Hydrofluoric acid (R08121, EC 3.1.1.45). Catalysed by carboxymethylenebutenolidase: SFyv_5639.
N-Acetyl-D-galactosamine <=> N-Acetyl-D-galactosamine 6-phosphate. N-Acetyl-D-galactosamine + Protein N(pi)-phospho-L-histidine <=> N-Acetyl-D-galactosamine 6-phosphate + Protein histidine (R08366, EC 2.7.1.-). Catalysed by N-acetylgalactosamine PTS system EIIA component: SFyv_4604; N-acetylgalactosamine PTS system EIIB component: SFyv_4601; N-acetylgalactosamine PTS system EIIC component: SFyv_4602; N-acetylgalactosamine PTS system EIID component: SFyv_4603.
N-Acetyl-D-galactosamine 6-phosphate <=> D-Galactosamine 6-phosphate. N-Acetyl-D-galactosamine 6-phosphate + H2O <=> D-Galactosamine 6-phosphate + Acetate (R05168, EC 3.5.1.-). Catalysed by N-acetylgalactosamine-6-phosphate deacetylase: SFyv_4605.
D-Galactosamine <=> D-Galactosamine 6-phosphate. D-Galactosamine + Protein N(pi)-phospho-L-histidine <=> D-Galactosamine 6-phosphate + Protein histidine (R08367, EC 2.7.1.-). Catalysed by N-acetylgalactosamine PTS system EIIA component: SFyv_4604; galactosamine PTS system EIIC component: SFyv_4610; galactosamine PTS system EIID component: SFyv_4611.
FADH2 <=> FAD. FADH2 + NAD+ <=> FAD + NADH + H+ (R09748, EC 1.5.1.36). Catalysed by flavin reductase (NADH): SFyv_6345.
Reduced riboflavin <=> Riboflavin. Reduced riboflavin + NAD+ <=> Riboflavin + NADH + H+ (R09750, EC 1.5.1.36, 1.5.1.41). Catalysed by flavin reductase (NADH): SFyv_6345; NAD(P)H-flavin reductase: SFyv_5655.
Linamarin <=> Acetone cyanohydrin. Linamarin + H2O <=> Acetone cyanohydrin + beta-D-Glucose (R10040, EC 3.2.1.21). Catalysed by beta-glucosidase: SFyv_3218.
Biotin sulfoxide <=> Biotin. Biotin sulfoxide + NADPH + H+ <=> Biotin + NADP+ + H2O (R10127, EC 1.-.-.-). Catalysed by biotin/methionine sulfoxide reductase: SFyv_5180.
Propane-1,2-diol <=> Hydroxyacetone. Propane-1,2-diol + NAD+ <=> Hydroxyacetone + NADH + H+ (R10717, EC 1.1.1.6). Catalysed by glycerol dehydrogenase: SFyv_5822.
L-Allothreonine <=> L-2-Amino-3-oxobutanoic acid. L-Allothreonine + NADP+ <=> L-2-Amino-3-oxobutanoic acid + NADPH + H+ (R10851, EC 1.1.1.381). Catalysed by 3-hydroxy acid dehydrogenase / malonic semialdehyde reductase: SFyv_2286.
(S)-2-Aminobutanoate <=> 2-Oxobutanoate. (S)-2-Aminobutanoate + 2-Oxoglutarate <=> 2-Oxobutanoate + L-Glutamate (R10991, EC 2.6.1.42). Catalysed by branched-chain amino acid aminotransferase: SFyv_5560.
(S)-2-Aminobutanoate <=> gamma-L-Glutamyl-L-2-aminobutyrate. ATP + L-Glutamate + (S)-2-Aminobutanoate <=> ADP + Orthophosphate + gamma-L-Glutamyl-L-2-aminobutyrate (R10993, EC 6.3.2.2). Catalysed by glutamate---cysteine ligase: SFyv_3937.
gamma-L-Glutamyl-L-2-aminobutyrate <=> Ophthalmate. ATP + gamma-L-Glutamyl-L-2-aminobutyrate + Glycine <=> ADP + Orthophosphate + Ophthalmate (R10994, EC 6.3.2.3). Catalysed by glutathione synthase: SFyv_4258.
(R)-Lipoate <=> Enzyme N6-(lipoyl)lysine. ATP + (R)-Lipoate + [Lipoyl-carrier protein]-L-lysine <=> Protein N6-(lipoyl)lysine + AMP + Diphosphate (R11143, EC 6.3.1.20). Catalysed by lipoate---protein ligase: SFyv_6414.
H. pylori KDO2-lipid IVA <=> Stearoyl-KDO2-lipid IVA. Octadecanoyl-[acyl-carrier protein] + H. pylori KDO2-lipid IVA <=> Stearoyl-KDO2-lipid IVA + Acyl-carrier protein (R12193, EC 2.3.1.-). Catalysed by Kdo2-lipid IVA lauroyltransferase/acyltransferase: SFyv_1580.
Acyl-[acyl-carrier protein] <=> Acyl phosphate. Acyl-[acyl-carrier protein] + Orthophosphate <=> Acyl phosphate + Acyl-carrier protein (R12240, EC 2.3.1.274). Catalysed by phosphate acyltransferase: SFyv_1630.
(R)-Lipoate <=> Lipoylprotein. ATP + (R)-Lipoate + Glycine cleavage system H <=> Lipoylprotein + AMP + Diphosphate (R12433, EC 6.3.1.20). Catalysed by lipoate---protein ligase: SFyv_6414.
Dihydrolipoate <=> Dihydrolipoyl-AMP. ATP + Dihydrolipoate <=> Dihydrolipoyl-AMP + Diphosphate (R12434). Catalysed by lipoate---protein ligase: SFyv_6414.
Daidzin <=> Daidzein. Daidzin + H2O <=> Daidzein + beta-D-Glucose (R13051, EC 3.2.1.21). Catalysed by beta-glucosidase: SFyv_3218.
Acyl-[acyl-carrier protein] + Malonyl-[acyl-carrier protein] <=> 3-Oxoacyl-[acyl-carrier protein] + CO2 + Acyl-carrier protein (R02768, EC 2.3.1.179, 2.3.1.41). Catalysed by 3-oxoacyl-[acyl-carrier-protein] synthase I: SFyv_3482; 3-oxoacyl-[acyl-carrier-protein] synthase II: SFyv_1637.

[Other genes on the map]
SFyv_0784: hypothetical protein [K00424; EC 7.1.1.7]
SFyv_5517: ATP synthase subunit a [K02108]
SFyv_5513: ATP synthase subunit b [K02109]
SFyv_5514: F0F1 ATP synthase subunit C [K02110]
SFyv_5509: ATP synthase subunit alpha [K02111; EC 7.1.2.2, 7.2.2.1]
SFyv_5506: ATP synthase F1, beta subunit [K02112; EC 7.1.2.2, 7.2.2.1]
SFyv_5511: ATP synthase subunit delta [K02113]
SFyv_5505: ATP synthase epsilon chain [K02114]
SFyv_5507: ATP synthase gamma chain [K02115]
SFyv_0503: Cytochrome o ubiquinol oxidase subunit 3 [K02299]
SFyv_0502: cytochrome o ubiquinol oxidase subunit IV [K02300]
SFyv_4091: L-fucose mutarotase [K02431; EC 5.1.3.29]
SFyv_0874: Glucosamine-6-phosphate deaminase [K02564; EC 3.5.99.6]
SFyv_5298: ADP-heptose:LPS heptosyl transferase I [K02841; EC 2.4.99.23]
SFyv_5297: RfaF [K02843; EC 2.4.99.24]
SFyv_5306: WaaG [K02844; EC 2.4.1.-]
SFyv_5299: WaaI [K02847; EC 2.4.99.26]
SFyv_5305: lipopolysaccharide core biosynthesis protein [K02848; EC 2.7.1.235]
SFyv_5307: lipopolysaccharide core biosynthesis protein [K02849; EC 2.4.99.25]
SFyv_5302: lipopolysaccharide core biosynthesis protein [K02850; EC 2.7.1.-]
SFyv_5303: UDP-D-galactose:lipopolysaccharide-alpha-1,3-D-galactosyltransferase [K03275; EC 2.4.1.-]
SFyv_5301: WaaJ [K03279; EC 2.4.1.58]
SFyv_1406: trimethylamine N-oxide reductase, cytochrome c-type subunit [K03532]
SFyv_1416: chaperone torD domain protein [K03533]
SFyv_0108: FtsI [K03587; EC 3.4.16.4]
SFyv_4710: monofunctional biosynthetic peptidoglycan transglycosylase [K03814; EC 2.4.99.28]
SFyv_1655: respiratory NADH dehydrogenase [K03885; EC 1.6.5.9]
SFyv_0188: penicillin-binding protein 1B [K05365; EC 2.4.99.28, 3.4.16.4]
SFyv_4928: penicillin-binding protein 1A [K05366; EC 2.4.99.28, 3.4.16.4]
SFyv_3724: PbPC [K05367; EC 2.4.99.28]
SFyv_0918: MrdA [K05515; EC 3.4.16.4]
SFyv_0922: D-alanyl-D-alanine carboxypeptidase fraction A [K07258; EC 3.4.16.4]
D-alanyl-D-alanine carboxypeptidase (SFyv_1113): penicillin-binding protein 5; D-alanyl-D-alanine carboxypeptidase [K07258; EC 3.4.16.4]
SFyv_4678: DacB [K07259; EC 3.4.16.4, 3.4.21.-]
SFyv_2801: cytochrome C-type protein [K07821]
SFyv_5708: alpha-glucosidase [K15922; EC 3.2.1.199]
SFyv_4640: hypothetical protein [K24843]
SFyv_4394: hypothetical protein [K28561; EC 1.-.-.-]
SFyv_1745: hypothetical protein [K29029; EC 5.3.2.2]

[Modules complete in this genome]
Valine/isoleucine biosynthesis, pyruvate => valine / 2-oxobutanoate => isoleucine (M00019)
Serine biosynthesis, glycerate-3P => serine (M00020)
Cysteine biosynthesis, serine => cysteine (M00021)
Shikimate pathway, phosphoenolpyruvate + erythrose-4P => chorismate (M00022)
Tryptophan biosynthesis, chorismate => tryptophan (M00023)
Phenylalanine biosynthesis, chorismate => phenylpyruvate => phenylalanine (M00024)
Tyrosine biosynthesis, chorismate => HPP => tyrosine (M00025)
GABA (gamma-Aminobutyrate) shunt (M00027)
Riboflavin biosynthesis, plants and bacteria, GTP => riboflavin/FMN/FAD (M00125)
Tetrahydrofolate biosynthesis, GTP => THF (M00126)
Fumarate reductase, prokaryotes (M00150)
C10-C20 isoprenoid biosynthesis, bacteria (M00364)
Histidine biosynthesis, PRPP => histidine (M00026)
Ornithine biosynthesis, glutamate => ornithine (M00028)
Thiamine biosynthesis, prokaryotes, AIR (+ DXP/tyrosine) => TMP/TPP (M00127)
De novo purine biosynthesis, PRPP + glutamine => IMP (M00048)
Adenine ribonucleotide biosynthesis, IMP => ADP,ATP (M00049)
Guanine ribonucleotide biosynthesis, IMP => GDP,GTP (M00050)
De novo pyrimidine biosynthesis, glutamine (+ PRPP) => UMP (M00051)
Pyrimidine ribonucleotide biosynthesis, UMP => UDP/UTP,CDP/CTP (M00052)
Deoxyribonucleotide biosynthesis, ADP/GDP/CDP/UDP => dATP/dGTP/dCTP/dUTP (M00053)
beta-Oxidation, acyl-CoA synthesis (M00086)
Polyamine biosynthesis, arginine => agmatine => putrescine => spermidine (M00133)
GABA biosynthesis, prokaryotes, putrescine => GABA (M00136)
KDO2-lipid A biosynthesis, Raetz pathway, LpxL-LpxM type (M00060)
Glucuronate degradation, glucuronate => pyruvate + glyceraldehyde-3P (M00061)
CMP-KDO biosynthesis, ribulose-5P => CMP-KDO (M00063)
ADP-LDmanHep biosynthesis, sedoheptulose-7P => ADP-LDmanHep (M00064)
Cytochrome bd ubiquinol oxidase (M00153)
NADH:quinone oxidoreductase, prokaryotes (M00144)
Succinate dehydrogenase, prokaryotes (M00149)
Citrate cycle, first carbon oxidation, oxaloacetate => 2-oxoglutarate (M00010)
Citrate cycle, second carbon oxidation, 2-oxoglutarate => oxaloacetate (M00011)
Glyoxylate cycle (M00012)
Glycolysis, core module involving three-carbon compounds (M00002)
Gluconeogenesis, oxaloacetate => fructose-6P (M00003)
Pentose phosphate pathway (Pentose phosphate cycle) (M00004)
PRPP biosynthesis, ribose-5P => PRPP (M00005)
Pentose phosphate pathway, oxidative phase, glucose-6P => ribulose-5P (M00006)
Glycolysis (Embden-Meyerhof pathway), glucose => pyruvate (M00001)
NAD biosynthesis, aspartate => quinolinate => NAD (M00115)
Menaquinone biosynthesis, chorismate (+ polyprenyl-PP) => menaquinol (M00116)
Ubiquinone biosynthesis, prokaryotes, chorismate (+ polyprenyl-PP) => ubiquinol (M00117)
Glutathione biosynthesis, glutamate => glutathione (M00118)
Pantothenate biosynthesis, valine/L-aspartate => pantothenate (M00119)
Pentose phosphate pathway, non-oxidative phase, fructose-6P => ribose-5P (M00007)
Entner-Doudoroff pathway, glucose-6P => glyceraldehyde-3P + pyruvate (M00008)
Citrate cycle (TCA cycle, Krebs cycle) (M00009)
Proline biosynthesis, glutamate => proline (M00015)
Lysine biosynthesis, succinyl-DAP pathway, aspartate => lysine (M00016)
Methionine biosynthesis, aspartate => homoserine => methionine (M00017)
Threonine biosynthesis, aspartate => homoserine => threonine (M00018)
Coenzyme A biosynthesis, pantothenate => CoA (M00120)
Heme biosynthesis, plants and bacteria, glutamate => heme (M00121)
Biotin biosynthesis, pimeloyl-ACP/CoA => biotin (M00123)
Pyridoxal phosphate biosynthesis, erythrose-4P => pyridoxal-P (M00124)
C5 isoprenoid biosynthesis, non-mevalonate pathway (M00096)
Assimilatory sulfate reduction, sulfate => H2S (M00176)
Homoprotocatechuate degradation, homoprotocatechuate => 2-oxohept-3-enedioate (M00533)
UDP-Glc biosynthesis, Glc => UDP-Glc (M00549)
Ascorbate degradation, ascorbate => D-xylulose-5P (M00550)
Galactonate degradation, De Ley-Doudoroff pathway, galactonate => glycerate-3P (M00552)
Glycine cleavage system (M00621)
Galactose degradation, Leloir pathway, galactose => alpha-D-glucose-1P (M00632)
Und-P-alpha-L-Ara4N biosynthesis, UDP-Glc => UDP-L-Ara4FN => Und-P-alpha-L-Ara4N (M00761)
Cytochrome o ubiquinol oxidase (M00417)
UDP-Gal biosynthesis, Gal => UDP-Gal (M00554)
Dissimilatory nitrate reduction, nitrate => ammonia (M00530)
Isoleucine biosynthesis, threonine => 2-oxobutanoate => isoleucine (M00570)
Pimeloyl-ACP biosynthesis, BioC-BioH pathway, malonyl-ACP => pimeloyl-ACP (M00572)
Galacturonate degradation, bacteria, galacturonate => pyruvate + glyceraldehyde-3P (M00631)
F-type ATPase, prokaryotes and chloroplasts (M00157)
Phosphate acetyltransferase-acetate kinase pathway, acetyl-CoA => acetate (M00579)
Leucine biosynthesis, 2-oxoisovalerate => 2-oxoisocaproate (M00432)
Fatty acid biosynthesis, initiation (M00082)
Fatty acid biosynthesis, elongation (M00083)
CAM (Crassulacean acid metabolism), dark (M00168)
Pyruvate oxidation, pyruvate => acetyl-CoA (M00307)
beta-Oxidation (M00087)
Phosphatidylethanolamine (PE) biosynthesis, PA => PS => PE (M00093)
Arginine biosynthesis, ornithine => arginine (M00844)
Siroheme biosynthesis, glutamyl-tRNA => siroheme (M00846)
Glycogen degradation, glycogen => glucose-6P (M00855)
dTDP-L-Rha biosynthesis, Glc-1P => dTDP-L-Rha (M00793)
Glycogen biosynthesis, glucose-1P => glycogen/starch (M00854)
Arginine succinyltransferase pathway, arginine => glutamate (M00879)
Lipoic acid biosynthesis, plants and bacteria, octanoyl-ACP => dihydrolipoyl-E2/H (M00881)
Molybdenum cofactor biosynthesis, GTP => molybdenum cofactor (M00880)
Pyrimidine deoxyribonucleotide biosynthesis, UDP => dTTP (M00938)
Pyrimidine degradation, uracil => 3-hydroxypropanoate (M00939)
Lysine degradation, bacteria, L-lysine => succinate (M00956)
UDP-GlcNAc biosynthesis, prokaryotes, Fru-6P => UDP-GlcNAc (M00909)
Adenine ribonucleotide degradation, AMP => Urate (M00958)
Aerobactin biosynthesis, lysine => aerobactin (M00918)
Thiamine salvage pathway, HMP/HET => TMP (M00899)
Ubiquinone biosynthesis, O2-independent, prokaryotes, chorismate (+ polyprenyl-PP) => ubiquinol (M00989)
UDP-MurNAc biosynthesis, Fru-6P => UDP-MurNAc (M00995)
GDP-L-Fuc biosynthesis, GDP-Man => GDP-L-Fuc (M01016)
PreQ1 biosynthesis, GTP => 7-Aminomethyl-7-deazaguanine (M00988)
Sulfoquinovose degradation, sulfoglycolytic Embden-Meyerhof pathway, beta-sulfoquinovose => (S)-DHPS (M01049)
UDP-ManNAcA biosynthesis, UDP-GlcNAc => UDP-ManNAcA (M01014)
dTDP-D-Fuc4NAc biosynthesis, Glc-1P => dTDP-D-Fuc4NAc (M01025)
GDP-Man biosynthesis, Fru-6P => GDP-Man (M01000)

[Related pathways]
Glycolysis / Gluconeogenesis; Citrate cycle (TCA cycle); Pentose phosphate pathway; Pentose and glucuronate interconversions; Fructose and mannose metabolism; Galactose metabolism; Ascorbate and aldarate metabolism; Fatty acid biosynthesis; Fatty acid degradation; Secondary bile acid biosynthesis; Ubiquinone and other terpenoid-quinone biosynthesis; Oxidative phosphorylation; Arginine biosynthesis; Purine metabolism; Pyrimidine metabolism; Alanine, aspartate and glutamate metabolism; Glycine, serine and threonine metabolism; Monobactam biosynthesis; Cysteine and methionine metabolism; Valine, leucine and isoleucine degradation; Valine, leucine and isoleucine biosynthesis; Lysine biosynthesis; Lysine degradation; Arginine and proline metabolism; Carbapenem biosynthesis; Histidine metabolism; Tyrosine metabolism; Phenylalanine metabolism; Chlorocyclohexane and chlorobenzene degradation; Benzoate degradation; Fluorobenzoate degradation; Tryptophan metabolism; Phenylalanine, tyrosine and tryptophan biosynthesis; Novobiocin biosynthesis; beta-Alanine metabolism; Taurine and hypotaurine metabolism; Selenocompound metabolism; Cyanoamino acid metabolism; D-Amino acid metabolism; Glutathione metabolism; Starch and sucrose metabolism; Other glycan degradation; Amino sugar and nucleotide sugar metabolism; Streptomycin biosynthesis; Polyketide sugar unit biosynthesis; Acarbose and validamycin biosynthesis; Lipopolysaccharide biosynthesis; O-Antigen nucleotide sugar biosynthesis; O-Antigen repeat unit biosynthesis; Exopolysaccharide biosynthesis; Peptidoglycan biosynthesis; Teichoic acid biosynthesis; Glycerolipid metabolism; Inositol phosphate metabolism; Glycerophospholipid metabolism; Ether lipid metabolism; alpha-Linolenic acid metabolism; Sphingolipid metabolism; Pyruvate metabolism; Toluene degradation; Chloroalkane and chloroalkene degradation; Naphthalene degradation; Aminobenzoate degradation; Glyoxylate and dicarboxylate metabolism; Nitrotoluene degradation; Propanoate metabolism; Butanoate metabolism; C5-Branched dibasic acid metabolism; One carbon pool by folate; Methane metabolism; Carbon fixation by Calvin cycle; Other carbon fixation pathways; Thiamine metabolism; Riboflavin metabolism; Vitamin B6 metabolism; Nicotinate and nicotinamide metabolism; Pantothenate and CoA biosynthesis; Biotin metabolism; Lipoic acid metabolism; Folate biosynthesis; Porphyrin metabolism; Terpenoid backbone biosynthesis; Pinene, camphor and geraniol degradation; Nitrogen metabolism; Sulfur metabolism; Caprolactam degradation; Degradation of flavonoids; Biosynthesis of various other secondary metabolites; Biosynthesis of various plant secondary metabolites; Biosynthesis of unsaturated fatty acids; Biosynthesis of siderophore group nonribosomal peptides
